Cardiolipin Biosynthesis CL(14:0/a-17:0/a-17:0/18:0) (PW204493)

Organism: Homo sapiens
Category: Metabolic

Summary:
Cardiolipin (CL) is an important component of the inner mitochondrial membrane where it constitutes about 20% of the total lipid composition. It is essential for the optimal function of numerous enzymes that are involved in mitochondrial energy metabolism (Wikipedia). Cardiolipin biosynthesis occurs mainly in the mitochondria, but there also exists an alternative synthesis route for CDP-diacylglycerol that takes place in the endoplasmic reticulum. This second route may supplement this pathway. All membrane-localized enzymes are coloured dark green in the image. First, dihydroxyacetone phosphate (or glycerone phosphate) from glycolysis is used by the cytosolic enzyme glycerol-3-phosphate dehydrogenase [NAD(+)] to synthesize sn-glycerol 3-phosphate. Second, the mitochondrial outer membrane enzyme glycerol-3-phosphate acyltransferase esterifies an acyl-group to the sn-1 position of sn-glycerol 3-phosphate to form 1-acyl-sn-glycerol 3-phosphate (lysophosphatidic acid or LPA). Third, the enzyme 1-acyl-sn-glycerol-3-phosphate acyltransferase converts LPA into phosphatidic acid (PA or 1,2-diacyl-sn-glycerol 3-phosphate) by esterifying an acyl-group to the sn-2 position of the glycerol backbone. PA is then transferred to the inner mitochondrial membrane to continue cardiolipin synthesis. Fourth, magnesium-dependent phosphatidate cytidylyltransferase catalyzes the conversion of PA into CDP-diacylglycerol. Fifth, CDP-diacylglycerol--glycerol-3-phosphate 3-phosphatidyltransferase synthesizes phosphatidylglycerophosphate (PGP). Sixth, phosphatidylglycerophosphatase and protein-tyrosine phosphatase dephosphorylates PGP to form phosphatidylglycerol (PG). Last, cardiolipin synthase catalyzes the synthesis of cardiolipin by transferring a phosphatidyl group from a second CDP-diacylglycerol to PG. It requires a divalent metal cation cofactor.

References:
PMID 16678169, PMID 21173190, PMID 22409430, PMID 16460752